# Biosynthesis of secondary metabolites - Thermodesulfobium narugense (part 2 of 2)
KEGG pathway tnr01110
Organism: Thermodesulfobium narugense (Prokaryotes > Bacteria > Thermodesulfobiota > Thermodesulfobium)
Projected from a reference pathway through KEGG orthologs, so not all of it need apply to this organism.
Only part of this genome's gene assignments is listed here.

Further reactions
  2-Methoxy-6-all-trans-polyprenyl-1,4-benzoquinol <=> 5-Methoxy-2-methyl-3-(all-trans-polyprenyl)benzene-1,4-diol. S-Adenosyl-L-methionine + 2-Methoxy-6-all-trans-polyprenyl-1,4-benzoquinol <=> S-Adenosyl-L-homocysteine + 5-Methoxy-2-methyl-3-(all-trans-polyprenyl)benzene-1,4-diol (R09737, EC 2.1.1.201). Catalysed by demethylmenaquinone methyltransferase / 2-methoxy-6-polyprenyl-1,4-benzoquinol methylase: Thena_1430.
  D-Fructose 6-phosphate <=> D-Mannose 6-phosphate. D-Mannose 6-phosphate <=> D-Fructose 6-phosphate (R00772, EC 5.3.1.8). Catalysed by glucose/mannose-6-phosphate isomerase: Thena_0759; mannose-1-phosphate guanylyltransferase / mannose-6-phosphate isomerase: Thena_0301.
  D-Mannose 1-phosphate <=> GDP-mannose. GTP + D-Mannose 1-phosphate <=> Diphosphate + GDP-mannose (R00885, EC 2.7.7.13). Catalysed by mannose-1-phosphate guanylyltransferase / mannose-6-phosphate isomerase: Thena_0301.
  Anthraniloyl-CoA <=> 2-Methylquinolin-4-ol. Anthraniloyl-CoA + 2 Malonyl-CoA <=> 2-Methylquinolin-4-ol + 3 CO2 + 3 CoA (R12049, EC 2.3.1.-). Catalysed by acyl carrier protein: Thena_1433.
  Indoleglycerol phosphate <=> Indole. Indoleglycerol phosphate <=> Indole + D-Glyceraldehyde 3-phosphate (R02340, EC 4.2.1.20). Catalysed by tryptophan synthase alpha chain: Thena_1844; tryptophan synthase beta chain: Thena_1843.
  L-Methionine <=> S-Adenosyl-L-methionine. Orthophosphate + Diphosphate + S-Adenosyl-L-methionine <=> ATP + L-Methionine + H2O (R00177, EC 2.5.1.6). Catalysed by S-adenosylmethionine synthetase: Thena_1798.
  L-Arogenate <=> L-Phenylalanine. L-Arogenate <=> L-Phenylalanine + H2O + CO2 (R00691, EC 4.2.1.51). Catalysed by prephenate dehydratase: Thena_1645.
  trans,trans-Farnesyl diphosphate <=> di-trans,poly-cis-Undecaprenyl diphosphate. trans,trans-Farnesyl diphosphate + 8 Isopentenyl diphosphate <=> di-trans,poly-cis-Undecaprenyl diphosphate + 8 Diphosphate (R06447, EC 2.5.1.31). Catalysed by undecaprenyl diphosphate synthase: Thena_0713.
  S-Farnesyl protein <=> Protein C-terminal S-farnesyl-L-cysteine. S-Farnesyl protein + H2O <=> Protein C-terminal S-farnesyl-L-cysteine + Peptide (R09845, EC 3.4.24.84). Catalysed by STE24 endopeptidase: Thena_1441.
  Acyl-carrier protein + Malonyl-CoA <=> Malonyl-[acyl-carrier protein]. Malonyl-CoA + Acyl-carrier protein <=> CoA + Malonyl-[acyl-carrier protein] (R01626, EC 2.3.1.39). Catalysed by [acyl-carrier-protein] S-malonyltransferase: Thena_1435.
  Acetyl-CoA <=> Malonyl-CoA. ATP + Acetyl-CoA + HCO3- <=> ADP + Orthophosphate + Malonyl-CoA (R00742, EC 6.4.1.2). Catalysed by acetyl-CoA carboxylase, biotin carboxylase subunit: Thena_0118; acetyl-CoA carboxylase carboxyl transferase subunit alpha: Thena_1354; acetyl-CoA carboxylase carboxyl transferase subunit beta: Thena_1355.
  Acetaldehyde <=> Acetate. Acetaldehyde + NAD+ + H2O <=> Acetate + NADH + H+ (R00710, EC 1.2.1.3). Catalysed by aldehyde dehydrogenase (NAD+): Thena_0877.
  Acetate <=> Acetyl-CoA. ATP + Acetate + CoA <=> AMP + Diphosphate + Acetyl-CoA (R00235, EC 6.2.1.1). Catalysed by acetyl-CoA synthetase: Thena_0108, Thena_1015, Thena_1256, Thena_1637.
  Malonyl-CoA <=> Dodecanoyl-[acyl-carrier protein]. Malonyl-CoA + Acetyl-CoA <=> Dodecanoyl-[acyl-carrier protein] (R11671). Catalysed by 3-oxoacyl-[acyl-carrier protein] reductase: Thena_1434; enoyl-[acyl-carrier protein] reductase I: Thena_1678; [acyl-carrier-protein] S-malonyltransferase: Thena_1435.
  L-Aspartate <=> Oxaloacetate. L-Aspartate + 2-Oxoglutarate <=> Oxaloacetate + L-Glutamate (R00355, EC 2.6.1.1). Catalysed by aspartate aminotransferase: Thena_1045.
  Oxaloacetate <=> Phosphoenolpyruvate. ATP + Oxaloacetate <=> ADP + Phosphoenolpyruvate + CO2 (R00341, EC 4.1.1.49). Catalysed by phosphoenolpyruvate carboxykinase (ATP): Thena_0476.
  Pyruvate <=> Phosphoenolpyruvate. ATP + Pyruvate <=> ADP + Phosphoenolpyruvate (R00200, EC 2.7.1.40). Catalysed by pyruvate kinase: Thena_1219.
  Pyruvate <=> Acetyl-CoA. Pyruvate + CoA + NAD+ <=> Acetyl-CoA + CO2 + NADH + H+ (R00209, EC 1.2.1.104). Catalysed by dihydrolipoyl dehydrogenase: Thena_1146.
  Pyruvate <=> Acetyl-CoA. 2 Reduced ferredoxin + Acetyl-CoA + CO2 + 2 H+ <=> 2 Oxidized ferredoxin + Pyruvate + CoA (R01196, EC 1.2.7.1, 1.2.7.11). Catalysed by pyruvate ferredoxin oxidoreductase alpha subunit: Thena_0494; pyruvate ferredoxin oxidoreductase beta subunit: Thena_0495; pyruvate ferredoxin oxidoreductase delta subunit: Thena_0493; pyruvate ferredoxin oxidoreductase gamma subunit: Thena_0492; 2-oxoglutarate/2-oxoacid ferredoxin oxidoreductase subunit alpha: Thena_0344, Thena_0892, Thena_1091; 2-oxoglutarate/2-oxoacid ferredoxin oxidoreductase subunit beta: Thena_0345, Thena_0893, Thena_1090.
  4-Coumarate <=> 4-Hydroxystyrene. 4-Coumarate <=> 4-Hydroxystyrene + CO2 (R02952, EC 4.1.1.102). Catalysed by flavin prenyltransferase: Thena_1476.
  (S)-4-Hydroxymandelate <=> 4-Hydroxyphenylglyoxylate. (S)-4-Hydroxymandelate + Oxygen <=> 4-Hydroxyphenylglyoxylate + Hydrogen peroxide (R06633, EC 1.1.3.46). Catalysed by 4-hydroxymandelate oxidase: Thena_1632.
  L-Tyrosine <=> 3-(4-Hydroxyphenyl)pyruvate. L-Tyrosine + 2-Oxoglutarate <=> 3-(4-Hydroxyphenyl)pyruvate + L-Glutamate (R00734, EC 2.6.1.1, 2.6.1.9). Catalysed by aspartate aminotransferase: Thena_1045; histidinol-phosphate aminotransferase: Thena_0615.
  Dimethylallyl diphosphate <=> tRNA containing 6-isopentenyladenosine. Dimethylallyl diphosphate + tRNA adenine <=> Diphosphate + tRNA containing 6-isopentenyladenosine (R01122, EC 2.5.1.75). Catalysed by tRNA dimethylallyltransferase: Thena_1200.
  Dimethylallyl diphosphate <=> 1-Hydroxy-2-methyl-2-butenyl 4-diphosphate. Dimethylallyl diphosphate + 2 Oxidized ferredoxin + H2O <=> 1-Hydroxy-2-methyl-2-butenyl 4-diphosphate + 2 Reduced ferredoxin + 2 H+ (R08210, EC 1.17.7.4). Catalysed by 4-hydroxy-3-methylbut-2-en-1-yl diphosphate reductase: Thena_0123.
  Chorismate <=> 3-[(1-Carboxyvinyl)oxy]benzoate. Chorismate <=> 3-[(1-Carboxyvinyl)oxy]benzoate + H2O (R10666, EC 4.2.1.151). Catalysed by chorismate dehydratase: Thena_0253.
  3-[(1-Carboxyvinyl)oxy]benzoate <=> 6-Amino-6-deoxyfutalosine. S-Adenosyl-L-methionine + 3-[(1-Carboxyvinyl)oxy]benzoate + H2O <=> 6-Amino-6-deoxyfutalosine + L-Methionine + HCO3- (R10667, EC 2.5.1.120). Catalysed by aminodeoxyfutalosine synthase: Thena_0254.
  Dehypoxanthine futalosine <=> Cyclic dehypoxanthine futalosine. Dehypoxanthine futalosine + S-Adenosyl-L-methionine <=> Cyclic dehypoxanthine futalosine + 5'-Deoxyadenosine + L-Methionine (R08588, EC 1.21.98.1). Catalysed by cyclic dehypoxanthinyl futalosine synthase: Thena_0252.
  Cyclic dehypoxanthine futalosine <=> 1,4-Dihydroxy-6-naphthoate. Cyclic dehypoxanthine futalosine <=> 1,4-Dihydroxy-6-naphthoate + Glycerone (R08589, EC 4.1.99.29). Catalysed by 5,8-dihydroxy-2-naphthoate synthase: Thena_0255.
  Menaquinone <=> Menaquinol. Menaquinone + H+ + NADH <=> Menaquinol + NAD+ (R02964, EC 1.6.5.2). Catalysed by NAD(P)H dehydrogenase (quinone): Thena_0928.
  Phylloquinol <=> Phylloquinone. Phylloquinone + NADH + H+ <=> Phylloquinol + NAD+ (R03816, EC 1.6.5.2). Catalysed by NAD(P)H dehydrogenase (quinone): Thena_0928.
  2-Oxoglutarate <=> Succinyl-CoA. 2 Reduced ferredoxin + Succinyl-CoA + CO2 + 2 H+ <=> 2 Oxidized ferredoxin + 2-Oxoglutarate + CoA (R01197, EC 1.2.7.11, 1.2.7.3). Catalysed by 2-oxoglutarate/2-oxoacid ferredoxin oxidoreductase subunit alpha: Thena_0344, Thena_0892, Thena_1091; 2-oxoglutarate/2-oxoacid ferredoxin oxidoreductase subunit beta: Thena_0345, Thena_0893, Thena_1090; 2-oxoglutarate ferredoxin oxidoreductase subunit delta: Thena_0343, Thena_1092; 2-oxoglutarate ferredoxin oxidoreductase subunit gamma: Thena_0346, Thena_1089.
  2-Oxoglutarate <=> Succinyl-CoA. 2-Oxoglutarate + CoA + NAD+ <=> Succinyl-CoA + CO2 + NADH + H+ (R08549, EC 1.2.1.105). Catalysed by dihydrolipoyl dehydrogenase: Thena_1146.
  L-Glutamate <=> 2-Oxoglutarate. 2 L-Glutamate + NADP+ <=> L-Glutamine + 2-Oxoglutarate + NADPH + H+ (R00114, EC 1.4.1.13). Catalysed by glutamate synthase (NADPH) large chain: Thena_0114; glutamate synthase (NADPH) small chain: Thena_0115.
  L-Glutamate <=> L-Glutamyl 5-phosphate. ATP + L-Glutamate <=> ADP + L-Glutamyl 5-phosphate (R00239, EC 2.7.2.11). Catalysed by glutamate 5-kinase: Thena_1360.
  L-Glutamate <=> N-Acetyl-L-glutamate. Acetyl-CoA + L-Glutamate <=> CoA + N-Acetyl-L-glutamate (R00259, EC 2.3.1.1). Catalysed by amino-acid N-acetyltransferase: Thena_0279; glutamate N-acetyltransferase / amino-acid N-acetyltransferase: Thena_1196.
  N-Acetyl-L-glutamate <=> N-Acetyl-L-glutamate 5-phosphate. ATP + N-Acetyl-L-glutamate <=> ADP + N-Acetyl-L-glutamate 5-phosphate (R02649, EC 2.7.2.8). Catalysed by acetylglutamate kinase: Thena_1197.
  3-Phospho-D-glycerate <=> 3-Phospho-D-glyceroyl phosphate. ATP + 3-Phospho-D-glycerate <=> ADP + 3-Phospho-D-glyceroyl phosphate (R01512, EC 2.7.2.3). Catalysed by phosphoglycerate kinase: Thena_0428, Thena_1628.
  3-Phospho-D-glycerate <=> 3-Phosphonooxypyruvate. 3-Phospho-D-glycerate + NAD+ <=> 3-Phosphonooxypyruvate + NADH + H+ (R01513, EC 1.1.1.95). Catalysed by D-3-phosphoglycerate dehydrogenase / 2-oxoglutarate reductase: Thena_0536.
  L-Serine <=> Pyruvate. L-Serine <=> Pyruvate + Ammonia (R00220, EC 4.3.1.17, 4.3.1.19). Catalysed by L-serine dehydratase: Thena_1271, Thena_1272; threonine dehydratase: Thena_1274.
  2-(2'-Methylthio)ethylmalic acid <=> 3-(2'-Methylthio)ethylmalic acid (R08620, EC 4.2.1.170). Catalysed by 3-isopropylmalate/(R)-2-methylmalate dehydratase large subunit: Thena_1094, Thena_1188.
  2-Oxo-5-methylthiopentanoic acid <=> Homomethionine. 2-Oxo-5-methylthiopentanoic acid + L-Amino acid <=> Homomethionine + 2-Oxo acid (R08622, EC 2.6.1.-). Catalysed by branched-chain amino acid aminotransferase: Thena_1020.
  L-Homocysteine <=> L-Methionine. 5-Methyltetrahydropteroyltri-L-glutamate + L-Homocysteine <=> Tetrahydropteroyltri-L-glutamate + L-Methionine (R04405, EC 2.1.1.14). Catalysed by 5-methyltetrahydropteroyltriglutamate--homocysteine methyltransferase: Thena_1374.
  D-Glycerate <=> 2-Phospho-D-glycerate. D-Glycerate + ATP <=> 2-Phospho-D-glycerate + ADP (R08572, EC 2.7.1.165). Catalysed by glycerate 2-kinase: Thena_0347.
  2-Phospho-D-glycerate <=> Phosphoenolpyruvate. 2-Phospho-D-glycerate <=> Phosphoenolpyruvate + H2O (R00658, EC 4.2.1.11). Catalysed by enolase 1/2/3: Thena_1275.
  2-Phospho-D-glycerate <=> 3-Phospho-D-glycerate (R01518, EC 5.4.2.12). Catalysed by 2,3-bisphosphoglycerate-independent phosphoglycerate mutase: Thena_1630; 2,3-bisphosphoglycerate-independent phosphoglycerate mutase: Thena_0227.
  Ammonia <=> L-Glutamine. L-Glutamine + H2O <=> L-Glutamate + Ammonia (R00256, EC 6.3.5.5). Catalysed by carbamoyl-phosphate synthase large subunit: Thena_0729; carbamoyl-phosphate synthase small subunit: Thena_0728.
  L-Proline <=> (S)-1-Pyrroline-5-carboxylate. L-Proline + NAD+ <=> (S)-1-Pyrroline-5-carboxylate + NADH + H+ (R01248, EC 1.5.1.2). Catalysed by pyrroline-5-carboxylate reductase: Thena_0801.
  L-Proline <=> (S)-1-Pyrroline-5-carboxylate. L-Proline + NADP+ <=> (S)-1-Pyrroline-5-carboxylate + NADPH + H+ (R01251, EC 1.5.1.2). Catalysed by pyrroline-5-carboxylate reductase: Thena_0801.
  L-Proline <=> (S)-1-Pyrroline-5-carboxylate. L-Proline + Quinone <=> (S)-1-Pyrroline-5-carboxylate + Hydroquinone (R01253, EC 1.5.5.2). Catalysed by proline dehydrogenase: Thena_0704.
  Links D-Glyceraldehyde and D-Glycerate. D-Glyceraldehyde + NAD+ + H2O <=> D-Glycerate + NADH + H+ (R01752, EC 1.2.1.3). Catalysed by aldehyde dehydrogenase (NAD+): Thena_0877.
  Phosphatidate <=> CDP-diacylglycerol. CTP + Phosphatidate <=> Diphosphate + CDP-diacylglycerol (R01799, EC 2.7.7.41). Catalysed by phosphatidate cytidylyltransferase: Thena_0714.
  Phosphatidate <=> 1-Acyl-sn-glycerol 3-phosphate. Phosphatidate + CoA <=> 1-Acyl-sn-glycerol 3-phosphate + Acyl-CoA (R02241, EC 2.3.1.51). Catalysed by 1-acyl-sn-glycerol-3-phosphate acyltransferase: Thena_0361.
  ADP <=> ATP. ATP + NDP <=> ADP + Nucleoside triphosphate (R00331, EC 2.7.4.6). Catalysed by nucleoside-diphosphate kinase: Thena_1833.
  L-Glutamate 5-semialdehyde <=> L-Glutamyl 5-phosphate. L-Glutamate 5-semialdehyde + Orthophosphate + NADP+ <=> L-Glutamyl 5-phosphate + NADPH + H+ (R03313, EC 1.2.1.41). Catalysed by glutamate-5-semialdehyde dehydrogenase: Thena_1359.
  N-Acetyl-L-glutamate 5-semialdehyde <=> N-Acetyl-L-glutamate 5-phosphate. N-Acetyl-L-glutamate 5-semialdehyde + Orthophosphate + NADP+ <=> N-Acetyl-L-glutamate 5-phosphate + NADPH + H+ (R03443, EC 1.2.1.38). Catalysed by N-acetyl-gamma-glutamyl-phosphate reductase: Thena_1195.
  S-Adenosylmethioninamine + Putrescine <=> Spermidine. S-Adenosylmethioninamine + Putrescine <=> 5'-Methylthioadenosine + Spermidine (R01920, EC 2.5.1.16). Catalysed by spermidine synthase: Thena_0739, Thena_1255.
  sn-Glycerol 3-phosphate <=> Glycerone phosphate. sn-Glycerol 3-phosphate + NAD+ <=> Glycerone phosphate + NADH + H+ (R00842, EC 1.1.1.94). Catalysed by glycerol-3-phosphate dehydrogenase (NAD(P)+): Thena_0126.
  sn-Glycerol 3-phosphate <=> Glycerone phosphate. sn-Glycerol 3-phosphate + NADP+ <=> Glycerone phosphate + NADPH + H+ (R00844, EC 1.1.1.94). Catalysed by glycerol-3-phosphate dehydrogenase (NAD(P)+): Thena_0126.
  sn-Glycerol 3-phosphate <=> 1-Acyl-sn-glycerol 3-phosphate. Acyl phosphate + sn-Glycerol 3-phosphate <=> 1-Acyl-sn-glycerol 3-phosphate + Orthophosphate (R12241, EC 2.3.1.275). Catalysed by acyl phosphate:glycerol-3-phosphate acyltransferase: Thena_0125.
  D-Ribulose 5-phosphate <=> D-Xylulose 5-phosphate (R01529, EC 5.1.3.1). Catalysed by ribulose-phosphate 3-epimerase: Thena_0431.
  2-Polyprenyl-6-methoxy-1,4-benzoquinone <=> 2-Polyprenyl-3-methyl-6-methoxy-1,4-benzoquinone. 2-Polyprenyl-6-methoxy-1,4-benzoquinone + S-Adenosyl-L-methionine <=> 2-Polyprenyl-3-methyl-6-methoxy-1,4-benzoquinone + S-Adenosyl-L-homocysteine (R08774). Catalysed by demethylmenaquinone methyltransferase / 2-methoxy-6-polyprenyl-1,4-benzoquinol methylase: Thena_1430.
  D-Fructose 1,6-bisphosphate <=> Glycerone phosphate + D-Glyceraldehyde 3-phosphate (R01068, EC 4.1.2.13). Catalysed by fructose 1,6-bisphosphate aldolase/phosphatase: Thena_0472; fructose-bisphosphate aldolase, class II: Thena_1182.
  D-Glyceraldehyde 3-phosphate <=> Glycerone phosphate (R01015, EC 5.3.1.1). Catalysed by triosephosphate isomerase (TIM): Thena_1629.
  D-Glyceraldehyde 3-phosphate <=> 3-Phospho-D-glyceroyl phosphate. D-Glyceraldehyde 3-phosphate + Orthophosphate + NAD+ <=> 3-Phospho-D-glyceroyl phosphate + NADH + H+ (R01061, EC 1.2.1.12). Catalysed by glyceraldehyde 3-phosphate dehydrogenase (phosphorylating): Thena_0427, Thena_1627.
  D-Glyceraldehyde 3-phosphate + D-Fructose 6-phosphate <=> D-Erythrose 4-phosphate + D-Xylulose 5-phosphate. D-Fructose 6-phosphate + D-Glyceraldehyde 3-phosphate <=> D-Erythrose 4-phosphate + D-Xylulose 5-phosphate (R01067, EC 2.2.1.1). Catalysed by transketolase: Thena_0425, Thena_0426, Thena_0769, Thena_0770.
  D-Glyceraldehyde 3-phosphate + Sedoheptulose 7-phosphate <=> D-Xylulose 5-phosphate + D-Ribose 5-phosphate. Sedoheptulose 7-phosphate + D-Glyceraldehyde 3-phosphate <=> D-Ribose 5-phosphate + D-Xylulose 5-phosphate (R01641, EC 2.2.1.1). Catalysed by transketolase: Thena_0425, Thena_0426, Thena_0769, Thena_0770.
  D-Ribose 5-phosphate <=> 5-Phospho-alpha-D-ribose 1-diphosphate. ATP + D-Ribose 5-phosphate <=> AMP + 5-Phospho-alpha-D-ribose 1-diphosphate (R01049, EC 2.7.6.1). Catalysed by ribose-phosphate pyrophosphokinase: Thena_0244.
  D-Ribose 5-phosphate <=> D-Ribulose 5-phosphate (R01056, EC 5.3.1.6). Catalysed by ribose 5-phosphate isomerase B: Thena_0430.
  D-Glyceraldehyde 3-phosphate + Sedoheptulose 7-phosphate <=> D-Erythrose 4-phosphate + D-Fructose 6-phosphate. Sedoheptulose 7-phosphate + D-Glyceraldehyde 3-phosphate <=> D-Erythrose 4-phosphate + D-Fructose 6-phosphate (R08575, EC 2.2.1.2). Catalysed by transaldolase: Thena_0422, Thena_1180.
  D-Fructose 6-phosphate <=> D-Fructose 1,6-bisphosphate. D-Fructose 1,6-bisphosphate + H2O <=> D-Fructose 6-phosphate + Orthophosphate (R00762, EC 3.1.3.11). Catalysed by fructose 1,6-bisphosphate aldolase/phosphatase: Thena_0472; fructose-1,6-bisphosphatase I: Thena_0429, Thena_1181.
  L-2-Aminoadipate <=> 2-Oxoadipate. L-2-Aminoadipate + 2-Oxoglutarate <=> 2-Oxoadipate + L-Glutamate (R01939, EC 2.6.1.39). Catalysed by 2-aminoadipate transaminase: Thena_1082.
  2-Oxoadipate <=> Glutaryl-CoA. 2-Oxoadipate + CoA + NAD+ <=> Glutaryl-CoA + CO2 + NADH + H+ (R01933, EC 1.2.1.-). Catalysed by dihydrolipoyl dehydrogenase: Thena_1146.
  Indole <=> L-Tryptophan. L-Serine + Indole <=> L-Tryptophan + H2O (R00674, EC 4.2.1.20). Catalysed by tryptophan synthase alpha chain: Thena_1844; tryptophan synthase beta chain: Thena_1843.
  S-Adenosyl-L-methionine <=> S-Adenosylmethioninamine. S-Adenosyl-L-methionine + H+ <=> S-Adenosylmethioninamine + CO2 (R00178, EC 4.1.1.50). Catalysed by S-adenosylmethionine decarboxylase: Thena_0539.
  L-Arginine <=> Agmatine. L-Arginine <=> Agmatine + CO2 (R00566, EC 4.1.1.19). Catalysed by arginine decarboxylase: Thena_0738.
  Agmatine <=> N-Carbamoylputrescine. Agmatine + H2O <=> N-Carbamoylputrescine + Ammonia (R01416, EC 3.5.3.12). Catalysed by agmatine deiminase: Thena_0934.
  Prephenate <=> 3-(4-Hydroxyphenyl)pyruvate. Prephenate + NAD+ <=> 3-(4-Hydroxyphenyl)pyruvate + CO2 + NADH + H+ (R01728, EC 1.3.1.12). Catalysed by prephenate dehydrogenase: Thena_0745.
  Isocitrate <=> Oxalosuccinate. Isocitrate + NADP+ <=> Oxalosuccinate + NADPH + H+ (R01899, EC 1.1.1.42). Catalysed by isocitrate dehydrogenase: Thena_1096.
  Oxalosuccinate <=> 2-Oxoglutarate. Oxalosuccinate <=> 2-Oxoglutarate + CO2 (R00268, EC 1.1.1.42). Catalysed by isocitrate dehydrogenase: Thena_1096.
  (S)-Malate <=> Fumarate. (S)-Malate <=> Fumarate + H2O (R01082, EC 4.2.1.2). Catalysed by fumarate hydratase subunit alpha: Thena_0195; fumarate hydratase subunit beta: Thena_1605.
  alpha-D-Glucose 6-phosphate <=> beta-D-Glucose 6-phosphate (R02739, EC 5.3.1.9). Catalysed by glucose/mannose-6-phosphate isomerase: Thena_0759.
  alpha-D-Glucose 6-phosphate <=> beta-D-Fructose 6-phosphate (R02740, EC 5.3.1.9). Catalysed by glucose/mannose-6-phosphate isomerase: Thena_0759.
  alpha-D-Glucose 6-phosphate <=> D-Fructose 6-phosphate (R13199, EC 5.3.1.9). Catalysed by glucose/mannose-6-phosphate isomerase: Thena_0759.
  D-Glucose 6-phosphate <=> D-Glucose. ATP + D-Glucose <=> ADP + D-Glucose 6-phosphate (R00299, EC 2.7.1.2). Catalysed by glucokinase: Thena_1402.
  D-Glucose 6-phosphate <=> D-Fructose 6-phosphate (R00771, EC 5.3.1.9). Catalysed by glucose/mannose-6-phosphate isomerase: Thena_0759.
  D-Glucose 6-phosphate <=> 1D-myo-Inositol 3-phosphate (R07324, EC 5.5.1.4). Catalysed by myo-inositol-1-phosphate synthase: Thena_0581.
  1D-myo-Inositol 3-phosphate <=> myo-Inositol. 1D-myo-Inositol 3-phosphate + H2O <=> myo-Inositol + Orthophosphate (R01187, EC 3.1.3.25). Catalysed by myo-inositol-1(or 4)-monophosphatase: Thena_0952.
  Succinate <=> Succinyl-CoA. ATP + Succinate + CoA <=> ADP + Orthophosphate + Succinyl-CoA (R00405, EC 6.2.1.5). Catalysed by succinyl-CoA synthetase alpha subunit: Thena_1087; succinyl-CoA synthetase beta subunit: Thena_1088.
  Succinate <=> Fumarate. Quinone + Succinate <=> Hydroquinone + Fumarate (R02164, EC 1.3.5.1). Catalysed by succinate dehydrogenase flavoprotein subunit: Thena_0192; succinate dehydrogenase iron-sulfur subunit: Thena_0193.
  L-Threonine <=> 2-Oxobutanoate. L-Threonine <=> 2-Oxobutanoate + Ammonia (R00996, EC 4.3.1.19). Catalysed by threonine dehydratase: Thena_1274.
  Aminofructose 6-phosphate <=> Iminoerythrose 4-phosphate. Aminofructose 6-phosphate + D-Ribose 5-phosphate <=> Iminoerythrose 4-phosphate + Sedoheptulose 7-phosphate (R06590, EC 2.2.1.1). Catalysed by transketolase: Thena_0425, Thena_0426, Thena_0769, Thena_0770.
  AMP <=> ADP. ATP + AMP <=> 2 ADP (R00127, EC 2.7.4.3). Catalysed by adenylate kinase: Thena_1602.
  IMP <=> 1-(5'-Phosphoribosyl)-5-formamido-4-imidazolecarboxamide. IMP + H2O <=> 1-(5'-Phosphoribosyl)-5-formamido-4-imidazolecarboxamide (R01127, EC 3.5.4.10). Catalysed by phosphoribosylaminoimidazolecarboxamide formyltransferase / IMP cyclohydrolase: Thena_0623.
  IMP <=> Xanthosine 5'-phosphate. IMP + NAD+ + H2O <=> Xanthosine 5'-phosphate + NADH + H+ (R01130, EC 1.1.1.205). Catalysed by IMP dehydrogenase: Thena_1292.
  Xanthosine 5'-phosphate <=> Xanthine. Xanthosine 5'-phosphate + Diphosphate <=> Xanthine + 5-Phospho-alpha-D-ribose 1-diphosphate (R02142, EC 2.4.2.8). Catalysed by hypoxanthine phosphoribosyltransferase: Thena_0732.
  Xanthosine 5'-phosphate <=> Xanthosine. Xanthosine 5'-phosphate + H2O <=> Xanthosine + Orthophosphate (R02719, EC 3.1.3.5). Catalysed by 5'/3'-nucleotidase: Thena_1251.
  Xanthosine <=> Xanthine. Xanthosine + Orthophosphate <=> Xanthine + alpha-D-Ribose 1-phosphate (R02297, EC 2.4.2.1). Catalysed by purine-nucleoside phosphorylase: Thena_0804.
  L-Asparagine <=> L-Aspartate. L-Asparagine + H2O <=> L-Aspartate + Ammonia (R00485, EC 3.5.1.1). Catalysed by L-asparaginase: Thena_0909.
  Sulfate <=> Adenylyl sulfate. ATP + Sulfate <=> Diphosphate + Adenylyl sulfate (R00529, EC 2.7.7.4). Catalysed by sulfate adenylyltransferase: Thena_1601.
  Ethanol <=> Acetaldehyde. Ethanol + NAD+ <=> Acetaldehyde + NADH + H+ (R00754, EC 1.1.1.1). Catalysed by alcohol dehydrogenase, propanol-preferring: Thena_0865.
  5-Phosphoribosylamine <=> 5-Phospho-alpha-D-ribose 1-diphosphate. 5-Phosphoribosylamine + Diphosphate + L-Glutamate <=> L-Glutamine + 5-Phospho-alpha-D-ribose 1-diphosphate + H2O (R01072, EC 2.4.2.14). Catalysed by amidophosphoribosyltransferase: Thena_0620.
  L-Leucine <=> 4-Methyl-2-oxopentanoate. L-Leucine + 2-Oxoglutarate <=> 4-Methyl-2-oxopentanoate + L-Glutamate (R01090, EC 2.6.1.42). Catalysed by branched-chain amino acid aminotransferase: Thena_1020.
  beta-D-Glucose <=> beta-D-Glucose 6-phosphate. ATP + beta-D-Glucose <=> ADP + beta-D-Glucose 6-phosphate (R01600, EC 2.7.1.2). Catalysed by glucokinase: Thena_1402.
  Apo-[acyl-carrier protein] <=> Acyl-carrier protein. CoA + Apo-[acyl-carrier protein] <=> Adenosine 3',5'-bisphosphate + Acyl-carrier protein (R01625, EC 2.7.8.7). Catalysed by holo-[acyl-carrier protein] synthase: Thena_0280.
  alpha-D-Glucose <=> alpha-D-Glucose 6-phosphate. ATP + alpha-D-Glucose <=> ADP + alpha-D-Glucose 6-phosphate (R01786, EC 2.7.1.2). Catalysed by glucokinase: Thena_1402.
  N-Acetylornithine <=> N-Acetyl-L-glutamate 5-semialdehyde. N-Acetylornithine + 2-Oxoglutarate <=> N-Acetyl-L-glutamate 5-semialdehyde + L-Glutamate (R02283, EC 2.6.1.11). Catalysed by acetylornithine/N-succinyldiaminopimelate aminotransferase: Thena_1083.
  5-Phosphoribosylamine <=> 5'-Phosphoribosylglycinamide. ATP + 5-Phosphoribosylamine + Glycine <=> ADP + Orthophosphate + 5'-Phosphoribosylglycinamide (R04144, EC 6.3.4.13). Catalysed by phosphoribosylamine---glycine ligase: Thena_0624.
  5'-Phosphoribosylglycinamide <=> 5'-Phosphoribosyl-N-formylglycinamide. 10-Formyltetrahydrofolate + 5'-Phosphoribosylglycinamide <=> Tetrahydrofolate + 5'-Phosphoribosyl-N-formylglycinamide (R04325, EC 2.1.2.2). Catalysed by phosphoribosylglycinamide formyltransferase 1: Thena_0622.
  5'-Phosphoribosyl-N-formylglycinamide <=> 2-(Formamido)-N1-(5'-phosphoribosyl)acetamidine. ATP + 5'-Phosphoribosyl-N-formylglycinamide + L-Glutamine + H2O <=> ADP + Orthophosphate + 2-(Formamido)-N1-(5'-phosphoribosyl)acetamidine + L-Glutamate (R04463, EC 6.3.5.3). Catalysed by phosphoribosylformylglycinamidine synthase: Thena_1233.
  2-(Formamido)-N1-(5'-phosphoribosyl)acetamidine <=> Aminoimidazole ribotide. ATP + 2-(Formamido)-N1-(5'-phosphoribosyl)acetamidine <=> ADP + Orthophosphate + Aminoimidazole ribotide (R04208, EC 6.3.3.1). Catalysed by phosphoribosylformylglycinamidine cyclo-ligase: Thena_0621.
  5-Carboxyamino-1-(5-phospho-D-ribosyl)imidazole <=> 1-(5-Phospho-D-ribosyl)-5-amino-4-imidazolecarboxylate (R07405, EC 5.4.99.18). Catalysed by 5-(carboxyamino)imidazole ribonucleotide mutase: Thena_0625.
  1-(5-Phospho-D-ribosyl)-5-amino-4-imidazolecarboxylate <=> 1-(5'-Phosphoribosyl)-5-amino-4-(N-succinocarboxamide)-imidazole. ATP + 1-(5-Phospho-D-ribosyl)-5-amino-4-imidazolecarboxylate + L-Aspartate <=> ADP + Orthophosphate + 1-(5'-Phosphoribosyl)-5-amino-4-(N-succinocarboxamide)-imidazole (R04591, EC 6.3.2.6). Catalysed by phosphoribosylaminoimidazole-succinocarboxamide synthase: Thena_0122.
  1-(5'-Phosphoribosyl)-5-amino-4-(N-succinocarboxamide)-imidazole <=> 1-(5'-Phosphoribosyl)-5-amino-4-imidazolecarboxamide. 1-(5'-Phosphoribosyl)-5-amino-4-(N-succinocarboxamide)-imidazole <=> Fumarate + 1-(5'-Phosphoribosyl)-5-amino-4-imidazolecarboxamide (R04559, EC 4.3.2.2). Catalysed by adenylosuccinate lyase: Thena_0121.
  1-(5'-Phosphoribosyl)-5-amino-4-imidazolecarboxamide <=> 1-(5'-Phosphoribosyl)-5-formamido-4-imidazolecarboxamide. 10-Formyltetrahydrofolate + 1-(5'-Phosphoribosyl)-5-amino-4-imidazolecarboxamide <=> Tetrahydrofolate + 1-(5'-Phosphoribosyl)-5-formamido-4-imidazolecarboxamide (R04560, EC 2.1.2.3). Catalysed by phosphoribosylaminoimidazolecarboxamide formyltransferase / IMP cyclohydrolase: Thena_0623.
  2-Octaprenyl-6-methoxy-1,4-benzoquinone <=> 2-Octaprenyl-3-methyl-6-methoxy-1,4-benzoquinone. 2-Octaprenyl-6-methoxy-1,4-benzoquinone + S-Adenosyl-L-methionine <=> 2-Octaprenyl-3-methyl-6-methoxy-1,4-benzoquinone + S-Adenosyl-L-homocysteine (R04990). Catalysed by demethylmenaquinone methyltransferase / 2-methoxy-6-polyprenyl-1,4-benzoquinol methylase: Thena_1430.
  UDP-glucose <=> D-Glucose 1-phosphate. UTP + D-Glucose 1-phosphate <=> Diphosphate + UDP-glucose (R00289, EC 2.7.7.9). Catalysed by UTP--glucose-1-phosphate uridylyltransferase: Thena_1191.
  Enzyme N6-(dihydrolipoyl)lysine + NAD+ <=> Enzyme N6-(lipoyl)lysine + NADH + H+ (R07618, EC 1.8.1.4). Catalysed by dihydrolipoyl dehydrogenase: Thena_1146.

Other genes on the map
  Thena_1490: pyruvate, phosphate dikinase [K01006; EC 2.7.9.1]
  Thena_1437: Phosphate acyltransferase [K03621; EC 2.3.1.274]
  Thena_0935: N-carbamoylputrescine amidase [K12251; EC 3.5.1.53]

Modules complete in this genome
  Lysine biosynthesis, DAP aminotransferase pathway, aspartate => lysine (M00527)
  Valine/isoleucine biosynthesis, pyruvate => valine / 2-oxobutanoate => isoleucine (M00019)
  Cysteine biosynthesis, serine => cysteine (M00021)
  Tryptophan biosynthesis, chorismate => tryptophan (M00023)
  Pantothenate biosynthesis, valine/L-aspartate => pantothenate (M00119)
  Threonine biosynthesis, aspartate => homoserine => threonine (M00018)
  Leucine biosynthesis, 2-oxoisovalerate => 2-oxoisocaproate (M00432)
  dTDP-L-Rha biosynthesis, Glc-1P => dTDP-L-Rha (M00793)
